A KEGG organism pathway
Organism: Aeoliella mucimassa (Prokaryotes > Bacteria > Planctomycetota > Aeoliella)
Genes are placed on KEGG's reference pathway by orthology. The organism may not use every step.
Only part of this genome's gene assignments is listed here.

## Reaction sequence 1
(1) Acetyl-[acyl-carrier protein] + Malonyl-[acyl-carrier protein] => Acetoacetyl-[acp]. Acetyl-[acyl-carrier protein] + Malonyl-[acyl-carrier protein] <=> Acetoacetyl-[acp] + CO2 + Acyl-carrier protein (R04355, EC 2.3.1.179). Catalysed by 3-oxoacyl-[acyl-carrier-protein] synthase II: fabF_1 (Pan181_00680), fabF_2 (Pan181_02270), fabF_3 (Pan181_08230), fabF_4 (Pan181_08420), fabF_5 (Pan181_34040).
(2) Acetoacetyl-[acp] => (3R)-3-Hydroxybutanoyl-[acyl-carrier protein]. (3R)-3-Hydroxybutanoyl-[acyl-carrier protein] + NADP+ <=> Acetoacetyl-[acp] + NADPH + H+ (R04533, EC 1.1.1.100). Catalysed by 3-oxoacyl-[acyl-carrier protein] reductase: fabG_1 (Pan181_02300), fabG_4 (Pan181_08440), fabG_5 (Pan181_09770), fabG_6 (Pan181_13150), fabG_8 (Pan181_30280), fabG_12 (Pan181_43390).
(3) (3R)-3-Hydroxybutanoyl-[acyl-carrier protein] => But-2-enoyl-[acyl-carrier protein]. (3R)-3-Hydroxybutanoyl-[acyl-carrier protein] <=> But-2-enoyl-[acyl-carrier protein] + H2O (R04428, EC 4.2.1.59). Catalysed by 3-hydroxyacyl-[acyl-carrier-protein] dehydratase: fabZ_1 (Pan181_00690), fabZ_2 (Pan181_00710), fabZ_3 (Pan181_16500), fabZ_4 (Pan181_33700).
(4) But-2-enoyl-[acyl-carrier protein] => Butyryl-[acp]. Butyryl-[acp] + NAD+ <=> But-2-enoyl-[acyl-carrier protein] + NADH + H+ (R04429, EC 1.3.1.9). Catalysed by enoyl-[acyl-carrier protein] reductase I: fabI_1 (Pan181_26450), fabI_2 (Pan181_33730). Alternatively: Butyryl-[acp] + NADP+ <=> But-2-enoyl-[acyl-carrier protein] + NADPH + H+ (R04430, EC 1.3.1.10). Catalysed by enoyl-[acyl-carrier protein] reductase I: fabI_1, fabI_2.
(5) Butyryl-[acp] + Malonyl-[acyl-carrier protein] => 3-Oxohexanoyl-[acp]. Butyryl-[acp] + Malonyl-[acyl-carrier protein] <=> 3-Oxohexanoyl-[acp] + CO2 + Acyl-carrier protein (R04952, EC 2.3.1.179). Catalysed by 3-oxoacyl-[acyl-carrier-protein] synthase II: fabF_1, fabF_2, fabF_3, fabF_4, fabF_5.
(6) 3-Oxohexanoyl-[acp] => (3R)-3-Hydroxyhexanoyl-[acyl-carrier protein]. (3R)-3-Hydroxyhexanoyl-[acyl-carrier protein] + NADP+ <=> 3-Oxohexanoyl-[acp] + NADPH + H+ (R04953, EC 1.1.1.100). Catalysed by 3-oxoacyl-[acyl-carrier protein] reductase: fabG_1, fabG_4, fabG_5, fabG_6, fabG_8, fabG_12.
(7) (3R)-3-Hydroxyhexanoyl-[acyl-carrier protein] => trans-Hex-2-enoyl-[acp]. (3R)-3-Hydroxyhexanoyl-[acyl-carrier protein] <=> trans-Hex-2-enoyl-[acp] + H2O (R04954, EC 4.2.1.59). Catalysed by 3-hydroxyacyl-[acyl-carrier-protein] dehydratase: fabZ_1, fabZ_2, fabZ_3, fabZ_4.
(8) trans-Hex-2-enoyl-[acp] => Hexanoyl-[acp]. Hexanoyl-[acp] + NAD+ <=> trans-Hex-2-enoyl-[acp] + NADH + H+ (R04955, EC 1.3.1.9). Catalysed by enoyl-[acyl-carrier protein] reductase I: fabI_1, fabI_2. Alternatively: Hexanoyl-[acp] + NADP+ <=> trans-Hex-2-enoyl-[acp] + NADPH + H+ (R04956, EC 1.3.1.10). Catalysed by enoyl-[acyl-carrier protein] reductase I: fabI_1, fabI_2.
(9) Hexanoyl-[acp] + Malonyl-[acyl-carrier protein] => 3-Oxooctanoyl-[acp]. Hexanoyl-[acp] + Malonyl-[acyl-carrier protein] <=> 3-Oxooctanoyl-[acp] + CO2 + Acyl-carrier protein (R04957, EC 2.3.1.179). Catalysed by 3-oxoacyl-[acyl-carrier-protein] synthase II: fabF_1, fabF_2, fabF_3, fabF_4, fabF_5.
(10) 3-Oxooctanoyl-[acp] => (3R)-3-Hydroxyoctanoyl-[acyl-carrier protein]. (3R)-3-Hydroxyoctanoyl-[acyl-carrier protein] + NADP+ <=> 3-Oxooctanoyl-[acp] + NADPH + H+ (R04536, EC 1.1.1.100). Catalysed by 3-oxoacyl-[acyl-carrier protein] reductase: fabG_1, fabG_4, fabG_5, fabG_6, fabG_8, fabG_12.
(11) (3R)-3-Hydroxyoctanoyl-[acyl-carrier protein] => trans-Oct-2-enoyl-[acp]. (3R)-3-Hydroxyoctanoyl-[acyl-carrier protein] <=> trans-Oct-2-enoyl-[acp] + H2O (R04537, EC 4.2.1.59). Catalysed by 3-hydroxyacyl-[acyl-carrier-protein] dehydratase: fabZ_1, fabZ_2, fabZ_3, fabZ_4.
(12) trans-Oct-2-enoyl-[acp] => Octanoyl-[acp]. Octanoyl-[acp] + NAD+ <=> trans-Oct-2-enoyl-[acp] + NADH + H+ (R04958, EC 1.3.1.9). Catalysed by enoyl-[acyl-carrier protein] reductase I: fabI_1, fabI_2. Alternatively: Octanoyl-[acp] + NADP+ <=> trans-Oct-2-enoyl-[acp] + NADPH + H+ (R04959, EC 1.3.1.10). Catalysed by enoyl-[acyl-carrier protein] reductase I: fabI_1, fabI_2.
(13) Octanoyl-[acp] + Malonyl-[acyl-carrier protein] => 3-Oxodecanoyl-[acp]. Octanoyl-[acp] + Malonyl-[acyl-carrier protein] <=> 3-Oxodecanoyl-[acp] + CO2 + Acyl-carrier protein (R04960, EC 2.3.1.179). Catalysed by 3-oxoacyl-[acyl-carrier-protein] synthase II: fabF_1, fabF_2, fabF_3, fabF_4, fabF_5.
(14) 3-Oxodecanoyl-[acp] => (3R)-3-Hydroxydecanoyl-[acyl-carrier protein]. (3R)-3-Hydroxydecanoyl-[acyl-carrier protein] + NADP+ <=> 3-Oxodecanoyl-[acp] + NADPH (R04534, EC 1.1.1.100). Catalysed by 3-oxoacyl-[acyl-carrier protein] reductase: fabG_1, fabG_4, fabG_5, fabG_6, fabG_8, fabG_12.
(15) (3R)-3-Hydroxydecanoyl-[acyl-carrier protein] => trans-Dec-2-enoyl-[acp]. (3R)-3-Hydroxydecanoyl-[acyl-carrier protein] <=> trans-Dec-2-enoyl-[acp] + H2O (R04535, EC 4.2.1.59). Catalysed by 3-hydroxyacyl-[acyl-carrier-protein] dehydratase: fabZ_1, fabZ_2, fabZ_3, fabZ_4.
(16) trans-Dec-2-enoyl-[acp] => Decanoyl-[acp]. Decanoyl-[acp] + NAD+ <=> trans-Dec-2-enoyl-[acp] + NADH + H+ (R04961, EC 1.3.1.9). Catalysed by enoyl-[acyl-carrier protein] reductase I: fabI_1, fabI_2. Alternatively: Decanoyl-[acp] + NADP+ <=> trans-Dec-2-enoyl-[acp] + NADPH + H+ (R04962, EC 1.3.1.10). Catalysed by enoyl-[acyl-carrier protein] reductase I: fabI_1, fabI_2.
(17) Decanoyl-[acp] + Malonyl-[acyl-carrier protein] => 3-Oxododecanoyl-[acp]. Decanoyl-[acp] + Malonyl-[acyl-carrier protein] <=> 3-Oxododecanoyl-[acp] + CO2 + Acyl-carrier protein (R04963, EC 2.3.1.179). Catalysed by 3-oxoacyl-[acyl-carrier-protein] synthase II: fabF_1, fabF_2, fabF_3, fabF_4, fabF_5.
(18) 3-Oxododecanoyl-[acp] => (3R)-3-Hydroxydodecanoyl-[acyl-carrier protein]. (3R)-3-Hydroxydodecanoyl-[acyl-carrier protein] + NADP+ <=> 3-Oxododecanoyl-[acp] + NADPH + H+ (R04964, EC 1.1.1.100). Catalysed by 3-oxoacyl-[acyl-carrier protein] reductase: fabG_1, fabG_4, fabG_5, fabG_6, fabG_8, fabG_12.
(19) (3R)-3-Hydroxydodecanoyl-[acyl-carrier protein] => trans-Dodec-2-enoyl-[acp]. (3R)-3-Hydroxydodecanoyl-[acyl-carrier protein] <=> trans-Dodec-2-enoyl-[acp] + H2O (R04965, EC 4.2.1.59). Catalysed by 3-hydroxyacyl-[acyl-carrier-protein] dehydratase: fabZ_1, fabZ_2, fabZ_3, fabZ_4.
(20) trans-Dodec-2-enoyl-[acp] => Dodecanoyl-[acyl-carrier protein]. Dodecanoyl-[acyl-carrier protein] + NAD+ <=> trans-Dodec-2-enoyl-[acp] + NADH + H+ (R04724, EC 1.3.1.9). Catalysed by enoyl-[acyl-carrier protein] reductase I: fabI_1, fabI_2. Alternatively: Dodecanoyl-[acyl-carrier protein] + NADP+ <=> trans-Dodec-2-enoyl-[acp] + NADPH + H+ (R04725, EC 1.3.1.10). Catalysed by enoyl-[acyl-carrier protein] reductase I: fabI_1, fabI_2.
(21) Dodecanoyl-[acyl-carrier protein] + Malonyl-[acyl-carrier protein] => 3-Oxotetradecanoyl-[acp]. Dodecanoyl-[acyl-carrier protein] + Malonyl-[acyl-carrier protein] <=> 3-Oxotetradecanoyl-[acp] + CO2 + Acyl-carrier protein (R04726, EC 2.3.1.179). Catalysed by 3-oxoacyl-[acyl-carrier-protein] synthase II: fabF_1, fabF_2, fabF_3, fabF_4, fabF_5.
(22) 3-Oxotetradecanoyl-[acp] => (3R)-3-Hydroxytetradecanoyl-[acyl-carrier protein]. (3R)-3-Hydroxytetradecanoyl-[acyl-carrier protein] + NADP+ <=> 3-Oxotetradecanoyl-[acp] + NADPH + H+ (R04566, EC 1.1.1.100). Catalysed by 3-oxoacyl-[acyl-carrier protein] reductase: fabG_1, fabG_4, fabG_5, fabG_6, fabG_8, fabG_12.
(23) (3R)-3-Hydroxytetradecanoyl-[acyl-carrier protein] => trans-Tetradec-2-enoyl-[acp]. (3R)-3-Hydroxytetradecanoyl-[acyl-carrier protein] <=> trans-Tetradec-2-enoyl-[acp] + H2O (R04568, EC 4.2.1.59). Catalysed by 3-hydroxyacyl-[acyl-carrier-protein] dehydratase: fabZ_1, fabZ_2, fabZ_3, fabZ_4.
(24) trans-Tetradec-2-enoyl-[acp] => Tetradecanoyl-[acp]. Tetradecanoyl-[acp] + NAD+ <=> trans-Tetradec-2-enoyl-[acp] + NADH + H+ (R04966, EC 1.3.1.9). Catalysed by enoyl-[acyl-carrier protein] reductase I: fabI_1, fabI_2. Alternatively: Tetradecanoyl-[acp] + NADP+ <=> trans-Tetradec-2-enoyl-[acp] + NADPH + H+ (R04967, EC 1.3.1.10). Catalysed by enoyl-[acyl-carrier protein] reductase I: fabI_1, fabI_2.
(25) Tetradecanoyl-[acp] + Malonyl-[acyl-carrier protein] => 3-Oxohexadecanoyl-[acp]. Tetradecanoyl-[acp] + Malonyl-[acyl-carrier protein] <=> 3-Oxohexadecanoyl-[acp] + CO2 + Acyl-carrier protein (R04968, EC 2.3.1.179). Catalysed by 3-oxoacyl-[acyl-carrier-protein] synthase II: fabF_1, fabF_2, fabF_3, fabF_4, fabF_5.
(26) 3-Oxohexadecanoyl-[acp] => (3R)-3-Hydroxypalmitoyl-[acyl-carrier protein]. (3R)-3-Hydroxypalmitoyl-[acyl-carrier protein] + NADP+ <=> 3-Oxohexadecanoyl-[acp] + NADPH + H+ (R04543, EC 1.1.1.100). Catalysed by 3-oxoacyl-[acyl-carrier protein] reductase: fabG_1, fabG_4, fabG_5, fabG_6, fabG_8, fabG_12.
(27) (3R)-3-Hydroxypalmitoyl-[acyl-carrier protein] => trans-Hexadec-2-enoyl-[acp]. (3R)-3-Hydroxypalmitoyl-[acyl-carrier protein] <=> trans-Hexadec-2-enoyl-[acp] + H2O (R04544, EC 4.2.1.59). Catalysed by 3-hydroxyacyl-[acyl-carrier-protein] dehydratase: fabZ_1, fabZ_2, fabZ_3, fabZ_4.
(28) trans-Hexadec-2-enoyl-[acp] => Hexadecanoyl-[acp]. Hexadecanoyl-[acp] + NAD+ <=> trans-Hexadec-2-enoyl-[acp] + NADH + H+ (R04969, EC 1.3.1.9). Catalysed by enoyl-[acyl-carrier protein] reductase I: fabI_1, fabI_2. Alternatively: Hexadecanoyl-[acp] + NADP+ <=> trans-Hexadec-2-enoyl-[acp] + NADPH + H+ (R04970, EC 1.3.1.10). Catalysed by enoyl-[acyl-carrier protein] reductase I: fabI_1, fabI_2.

## Reaction sequence 2 (genes listed for only part of it)
(1) Acetyl-CoA => Malonyl-CoA. ATP + Acetyl-CoA + HCO3- <=> ADP + Orthophosphate + Malonyl-CoA (R00742, EC 6.4.1.2). Catalysed by acetyl-CoA carboxylase, biotin carboxylase subunit: accC (Pan181_25480); acetyl-CoA carboxylase carboxyl transferase subunit alpha: accA (Pan181_20510); acetyl-CoA carboxylase carboxyl transferase subunit beta: accD (Pan181_02490); acetyl-CoA carboxylase biotin carboxyl carrier protein: accB (Pan181_25490).
(2) Malonyl-CoA => Malonyl-[acyl-carrier protein]. Malonyl-CoA + Acyl-carrier protein <=> CoA + Malonyl-[acyl-carrier protein] (R01626, EC 2.3.1.39). Catalysed by [acyl-carrier-protein] S-malonyltransferase: fabD (Pan181_08450).
(3) From the substrate of step 1: Acetyl-CoA => Acetyl-[acyl-carrier protein]. Reaction R01624.
(4) Acetyl-[acyl-carrier protein] + Malonyl-[acyl-carrier protein] => Acetoacetyl-[acp]. Reaction R04355 (fabF_1, fabF_2, fabF_3, fabF_4, fabF_5), as in step 1 of reaction sequence 1.
  Alternative to steps 3-4: Acetyl-CoA + Malonyl-[acyl-carrier protein] => Acetoacetyl-[acp]. Acetyl-CoA + Malonyl-[acyl-carrier protein] <=> Acetoacetyl-[acp] + CoA + CO2 (R10707, EC 2.3.1.180). Catalysed by 3-oxoacyl-[acyl-carrier-protein] synthase III: fabH_1 (Pan181_16710).

## Reaction sequence 3 (genes listed for only part of it)
(1) Palmitoyl-CoA => trans-Hexadec-2-enoyl-CoA. Reaction R01279.
(2) trans-Hexadec-2-enoyl-CoA <=> (S)-3-Hydroxyhexadecanoyl-CoA. (S)-3-Hydroxyhexadecanoyl-CoA <=> trans-Hexadec-2-enoyl-CoA + H2O (R04738, EC 4.2.1.17). Catalysed by 3-hydroxyacyl-CoA dehydrogenase / enoyl-CoA hydratase / 3-hydroxybutyryl-CoA epimerase / enoyl-CoA isomerase: fadB (Pan181_50110).
(3) (S)-3-Hydroxyhexadecanoyl-CoA <=> 3-Oxopalmitoyl-CoA. (S)-3-Hydroxyhexadecanoyl-CoA + NAD+ <=> 3-Oxopalmitoyl-CoA + NADH + H+ (R04737, EC 1.1.1.35). Catalysed by 3-hydroxyacyl-CoA dehydrogenase / enoyl-CoA hydratase / 3-hydroxybutyryl-CoA epimerase / enoyl-CoA isomerase: fadB.
(4) 3-Oxopalmitoyl-CoA <=> Tetradecanoyl-CoA + Acetyl-CoA. Tetradecanoyl-CoA + Acetyl-CoA <=> CoA + 3-Oxopalmitoyl-CoA (R03991, EC 2.3.1.16). Catalysed by acetyl-CoA acyltransferase: fadA (Pan181_50100).
(5) Tetradecanoyl-CoA => trans-Tetradec-2-enoyl-CoA. Reaction R03990.
(6) trans-Tetradec-2-enoyl-CoA <=> (S)-3-Hydroxytetradecanoyl-CoA. (S)-3-Hydroxytetradecanoyl-CoA <=> trans-Tetradec-2-enoyl-CoA + H2O (R04740, EC 4.2.1.17). Catalysed by 3-hydroxyacyl-CoA dehydrogenase / enoyl-CoA hydratase / 3-hydroxybutyryl-CoA epimerase / enoyl-CoA isomerase: fadB.
(7) (S)-3-Hydroxytetradecanoyl-CoA <=> 3-Oxotetradecanoyl-CoA. (S)-3-Hydroxytetradecanoyl-CoA + NAD+ <=> 3-Oxotetradecanoyl-CoA + NADH (R04739, EC 1.1.1.35). Catalysed by 3-hydroxyacyl-CoA dehydrogenase / enoyl-CoA hydratase / 3-hydroxybutyryl-CoA epimerase / enoyl-CoA isomerase: fadB.
(8) 3-Oxotetradecanoyl-CoA <=> Lauroyl-CoA + Acetyl-CoA. Lauroyl-CoA + Acetyl-CoA <=> CoA + 3-Oxotetradecanoyl-CoA (R03858, EC 2.3.1.16). Catalysed by acetyl-CoA acyltransferase: fadA.
(9) Lauroyl-CoA => 2-trans-Dodecenoyl-CoA. Reaction R03857.
(10) 2-trans-Dodecenoyl-CoA <=> (S)-3-Hydroxydodecanoyl-CoA. (S)-3-Hydroxydodecanoyl-CoA <=> 2-trans-Dodecenoyl-CoA + H2O (R04170, EC 4.2.1.17). Catalysed by 3-hydroxyacyl-CoA dehydrogenase / enoyl-CoA hydratase / 3-hydroxybutyryl-CoA epimerase / enoyl-CoA isomerase: fadB.
(11) (S)-3-Hydroxydodecanoyl-CoA <=> 3-Oxododecanoyl-CoA. (S)-3-Hydroxydodecanoyl-CoA + NAD+ <=> 3-Oxododecanoyl-CoA + NADH + H+ (R04741, EC 1.1.1.35). Catalysed by 3-hydroxyacyl-CoA dehydrogenase / enoyl-CoA hydratase / 3-hydroxybutyryl-CoA epimerase / enoyl-CoA isomerase: fadB.
(12) 3-Oxododecanoyl-CoA <=> Decanoyl-CoA + Acetyl-CoA. Decanoyl-CoA + Acetyl-CoA <=> CoA + 3-Oxododecanoyl-CoA (R04742, EC 2.3.1.16). Catalysed by acetyl-CoA acyltransferase: fadA.
(13) Decanoyl-CoA => trans-Dec-2-enoyl-CoA. Reaction R04754.
(14) trans-Dec-2-enoyl-CoA <=> (S)-Hydroxydecanoyl-CoA. (S)-Hydroxydecanoyl-CoA <=> trans-Dec-2-enoyl-CoA + H2O (R04744, EC 4.2.1.17). Catalysed by 3-hydroxyacyl-CoA dehydrogenase / enoyl-CoA hydratase / 3-hydroxybutyryl-CoA epimerase / enoyl-CoA isomerase: fadB.
(15) (S)-Hydroxydecanoyl-CoA <=> 3-Oxodecanoyl-CoA. Reaction R04743.
(16) 3-Oxodecanoyl-CoA <=> Octanoyl-CoA + Acetyl-CoA. Octanoyl-CoA + Acetyl-CoA <=> CoA + 3-Oxodecanoyl-CoA (R03778, EC 2.3.1.16). Catalysed by acetyl-CoA acyltransferase: fadA.
(17) Octanoyl-CoA => trans-Oct-2-enoyl-CoA. Reaction R03777.
(18) trans-Oct-2-enoyl-CoA <=> (S)-3-Hydroxyoctanoyl-CoA. (S)-3-Hydroxyoctanoyl-CoA <=> trans-Oct-2-enoyl-CoA + H2O (R04746, EC 4.2.1.17). Catalysed by 3-hydroxyacyl-CoA dehydrogenase / enoyl-CoA hydratase / 3-hydroxybutyryl-CoA epimerase / enoyl-CoA isomerase: fadB.
(19) (S)-3-Hydroxyoctanoyl-CoA <=> 3-Oxooctanoyl-CoA. (S)-3-Hydroxyoctanoyl-CoA + NAD+ <=> 3-Oxooctanoyl-CoA + NADH + H+ (R04745, EC 1.1.1.35). Catalysed by 3-hydroxyacyl-CoA dehydrogenase / enoyl-CoA hydratase / 3-hydroxybutyryl-CoA epimerase / enoyl-CoA isomerase: fadB.
(20) 3-Oxooctanoyl-CoA <=> Hexanoyl-CoA + Acetyl-CoA. Hexanoyl-CoA + Acetyl-CoA <=> CoA + 3-Oxooctanoyl-CoA (R04747, EC 2.3.1.16). Catalysed by acetyl-CoA acyltransferase: fadA.
(21) Hexanoyl-CoA => trans-Hex-2-enoyl-CoA. Reaction R04751.
(22) trans-Hex-2-enoyl-CoA <=> (S)-Hydroxyhexanoyl-CoA. (S)-Hydroxyhexanoyl-CoA <=> trans-Hex-2-enoyl-CoA + H2O (R04749, EC 4.2.1.17). Catalysed by 3-hydroxyacyl-CoA dehydrogenase / enoyl-CoA hydratase / 3-hydroxybutyryl-CoA epimerase / enoyl-CoA isomerase: fadB.
(23) (S)-Hydroxyhexanoyl-CoA <=> 3-Oxohexanoyl-CoA. (S)-Hydroxyhexanoyl-CoA + NAD+ <=> 3-Oxohexanoyl-CoA + NADH + H+ (R04748, EC 1.1.1.35). Catalysed by 3-hydroxyacyl-CoA dehydrogenase / enoyl-CoA hydratase / 3-hydroxybutyryl-CoA epimerase / enoyl-CoA isomerase: fadB.
(24) 3-Oxohexanoyl-CoA <=> Butanoyl-CoA + Acetyl-CoA. Acetyl-CoA + Butanoyl-CoA <=> CoA + 3-Oxohexanoyl-CoA (R01177, EC 2.3.1.16, 2.3.1.9). Catalysed by acetyl-CoA C-acetyltransferase: bktB (Pan181_30540); acetyl-CoA acyltransferase: fadA.
(25) Butanoyl-CoA <=> Crotonoyl-CoA. Reaction R01175.
(26) Crotonoyl-CoA <=> (S)-3-Hydroxybutanoyl-CoA. (S)-3-Hydroxybutanoyl-CoA <=> Crotonoyl-CoA + H2O (R03026, EC 4.2.1.17). Catalysed by 3-hydroxyacyl-CoA dehydrogenase / enoyl-CoA hydratase / 3-hydroxybutyryl-CoA epimerase / enoyl-CoA isomerase: fadB.
(27) (S)-3-Hydroxybutanoyl-CoA <=> Acetoacetyl-CoA. (S)-3-Hydroxybutanoyl-CoA + NAD+ <=> Acetoacetyl-CoA + NADH + H+ (R01975, EC 1.1.1.35). Catalysed by 3-hydroxyacyl-CoA dehydrogenase / enoyl-CoA hydratase / 3-hydroxybutyryl-CoA epimerase / enoyl-CoA isomerase: fadB.
(28) Acetoacetyl-CoA <=> Acetyl-CoA. 2 Acetyl-CoA <=> CoA + Acetoacetyl-CoA (R00238, EC 2.3.1.16, 2.3.1.9). Catalysed by acetyl-CoA C-acetyltransferase: bktB; acetyl-CoA acyltransferase: fadA.

## Further reactions
  Hexadecanoyl-[acp] => 3-Oxostearoyl-[acp]. Hexadecanoyl-[acp] + Malonyl-[acyl-carrier protein] <=> 3-Oxostearoyl-[acp] + Acyl-carrier protein + CO2 (R07762, EC 2.3.1.179). Catalysed by 3-oxoacyl-[acyl-carrier-protein] synthase II: fabF_1, fabF_2, fabF_3, fabF_4, fabF_5.
  3-Oxostearoyl-[acp] => (3R)-3-Hydroxyoctadecanoyl-[acyl-carrier protein]. 3-Oxostearoyl-[acp] + NADPH + H+ <=> (3R)-3-Hydroxyoctadecanoyl-[acyl-carrier protein] + NADP+ (R07763, EC 1.1.1.100). Catalysed by 3-oxoacyl-[acyl-carrier protein] reductase: fabG_1, fabG_4, fabG_5, fabG_6, fabG_8, fabG_12.
  (3R)-3-Hydroxyoctadecanoyl-[acyl-carrier protein] => (2E)-Octadecenoyl-[acp]. (3R)-3-Hydroxyoctadecanoyl-[acyl-carrier protein] <=> (2E)-Octadecenoyl-[acp] + H2O (R07764, EC 2.3.1.-, 4.2.1.-). Catalysed by 3-hydroxyacyl-[acyl-carrier-protein] dehydratase: fabZ_1, fabZ_2, fabZ_3, fabZ_4.
  (2E)-Octadecenoyl-[acp] => Octadecanoyl-[acyl-carrier protein]. (2E)-Octadecenoyl-[acp] + NADH + H+ <=> Octadecanoyl-[acyl-carrier protein] + NAD+ (R07765, EC 1.3.1.9). Catalysed by enoyl-[acyl-carrier protein] reductase I: fabI_1, fabI_2.

Name of this pathway: Fatty acid metabolism - Aeoliella mucimassa
KEGG pathway amuc01212
Class: Pathway map

## Modules complete in this genome
  Fatty acid biosynthesis, initiation (M00082)
  Fatty acid biosynthesis, elongation (M00083)
